One subsystem of Latilactobacillus_curvatus_ELA214117__testmultiplegenomes.RAST.fbamodel (TheMEMOLab/SalmonMicrobialGenomeAtlas_SMGA), a genome-scale metabolic model of Latilactobacillus curvatus: 6 reactions and 6 genes.
The model file names no subsystems; reactions are grouped by the subsystem or pathway that their identifiers have in BiGG, VMH, KEGG or MetaCyc, so a group may be only a fragment of its pathway.

reaction | equation | compartment | EC | gene rule | PMID
ATP:4-amino-5-hydroxymethyl-2-methylpyrimidine 5-phosphotransferase | ATP + Toxopyrimidine => ADP + H+ + 4-Amino-5-phosphomethyl-2-methylpyrimidine | cytosol_0 | 2.7.1.49 | (Latilactobacillus_curvatus_ELA214117__testmultiplegenomes.RAST.CDS.723 or Latilactobacillus_curvatus_ELA214117__testmultiplegenomes.RAST.CDS.1456 or Latilactobacillus_curvatus_ELA214117__testmultiplegenomes.RAST.CDS.507) or (Latilactobacillus_curvatus_ELA214117__testmultiplegenomes.RAST.CDS.1456 or Latilactobacillus_curvatus_ELA214117__testmultiplegenomes.RAST.CDS.723) | -
ATP:4-amino-2-methyl-5-phosphomethylpyrimidine phosphotransferase | ATP + H+ + 4-Amino-5-phosphomethyl-2-methylpyrimidine => ADP + 4-Amino-2-methyl-5-diphosphomethylpyrimidine | cytosol_0 | 2.7.4.7 | Latilactobacillus_curvatus_ELA214117__testmultiplegenomes.RAST.CDS.507 or Latilactobacillus_curvatus_ELA214117__testmultiplegenomes.RAST.CDS.1456 or Latilactobacillus_curvatus_ELA214117__testmultiplegenomes.RAST.CDS.723 | -
2 methyl 4 amino 5 hydroxymethylpyrimidine diphosphate 4 methyl 5 2 phosphoethyl thiazole 2 methyl 4 aminopyridine 5 methenyltransferase | 4-Methyl-5--2-phosphoethyl-thiazole + 4-Amino-2-methyl-5-diphosphomethylpyrimidine => PPi + Thiamine phosphate | cytosol_0 | 2.5.1.3 | Latilactobacillus_curvatus_ELA214117__testmultiplegenomes.RAST.CDS.1458 | -
thiamine phosphate diphosphorylase | 2 H+ + 4-Amino-2-methyl-5-diphosphomethylpyrimidine + 2-(2-Carboxy-4-methylthiazol-5-yl)ethyl phosphate => CO2 + PPi + Thiamine phosphate | cytosol_0 | 2.5.1.3 | Latilactobacillus_curvatus_ELA214117__testmultiplegenomes.RAST.CDS.1458 | -
ATP thiamine diphosphotransferase | ATP + Thiamin => AMP + TPP + H+ | cytosol_0 | 2.7.6.2 | Latilactobacillus_curvatus_ELA214117__testmultiplegenomes.RAST.CDS.140 | -
ATP:4-methyl-5-(2-hydroxyethyl)-thiazole 2-phosphotransferase | ATP + 4-Methyl-5--2-hydroxyethyl-thiazole => ADP + H+ + 4-Methyl-5--2-phosphoethyl-thiazole | cytosol_0 | 2.7.1.50 | Latilactobacillus_curvatus_ELA214117__testmultiplegenomes.RAST.CDS.1455 | -

Genes: Latilactobacillus_curvatus_ELA214117__testmultiplegenomes.RAST.CDS.1458, Latilactobacillus_curvatus_ELA214117__testmultiplegenomes.RAST.CDS.723, Latilactobacillus_curvatus_ELA214117__testmultiplegenomes.RAST.CDS.1456, Latilactobacillus_curvatus_ELA214117__testmultiplegenomes.RAST.CDS.507, Latilactobacillus_curvatus_ELA214117__testmultiplegenomes.RAST.CDS.140, Latilactobacillus_curvatus_ELA214117__testmultiplegenomes.RAST.CDS.1455

Subsystem: Thiamine metabolism